# Biosynthesis of secondary metabolites - Vibrio chaetopteri (part 2 of 3)
KEGG pathway vck01110
Organism: Vibrio chaetopteri (Prokaryotes > Bacteria > other Gammaproteobacteria > Vibrio)
Derived from the reference map by orthology, which does not show that the pathway is active here.

Leucine biosynthesis, 2-oxoisovalerate => 2-oxoisocaproate (module M00432, complete in this genome)
1. 3-Methyl-2-oxobutanoic acid + Acetyl-CoA <=> alpha-Isopropylmalate. alpha-Isopropylmalate + CoA <=> Acetyl-CoA + 3-Methyl-2-oxobutanoic acid + H2O (R01213, EC 2.3.3.13). Catalysed by 2-isopropylmalate synthase: leuA (PG915_13865).
2. alpha-Isopropylmalate <=> (2R,3S)-3-Isopropylmalate. alpha-Isopropylmalate <=> 2-Isopropylmaleate + H2O (R03968, EC 4.2.1.33). Catalysed by 3-isopropylmalate/(R)-2-methylmalate dehydratase large subunit: leuC (PG915_13875); 3-isopropylmalate/(R)-2-methylmalate dehydratase small subunit: leuD (PG915_13880). Then: (2R,3S)-3-Isopropylmalate <=> 2-Isopropylmaleate + H2O (R04001, EC 4.2.1.33). Catalysed by 3-isopropylmalate/(R)-2-methylmalate dehydratase large subunit: leuC; 3-isopropylmalate/(R)-2-methylmalate dehydratase small subunit: leuD.
3. (2R,3S)-3-Isopropylmalate => 4-Methyl-2-oxopentanoate. (2R,3S)-3-Isopropylmalate + NAD+ <=> (2S)-2-Isopropyl-3-oxosuccinate + NADH + H+ (R04426, EC 1.1.1.85). Catalysed by 3-isopropylmalate dehydrogenase: leuB (PG915_13870). Then: 4-Methyl-2-oxopentanoate + CO2 <=> (2S)-2-Isopropyl-3-oxosuccinate (R01652). Non-enzymatic.

dTDP-L-Rha biosynthesis, Glc-1P => dTDP-L-Rha (module M00793, complete in this genome)
1. D-Glucose 1-phosphate <=> dTDP-glucose. dTTP + D-Glucose 1-phosphate <=> Diphosphate + dTDP-glucose (R02328, EC 2.7.7.24). Catalysed by glucose-1-phosphate thymidylyltransferase: rfbA (PG915_02060).
2. dTDP-glucose <=> dTDP-4-oxo-6-deoxy-D-glucose. dTDP-glucose <=> dTDP-4-oxo-6-deoxy-D-glucose + H2O (R06513, EC 4.2.1.46). Catalysed by dTDP-glucose 4,6-dehydratase: rfbB (PG915_02110).
3. dTDP-4-oxo-6-deoxy-D-glucose <=> dTDP-4-dehydro-beta-L-rhamnose (R06514, EC 5.1.3.13). Catalysed by dTDP-4-dehydrorhamnose 3,5-epimerase: rfbC (PG915_02080).
4. dTDP-4-dehydro-beta-L-rhamnose <=> dTDP-L-rhamnose. dTDP-L-rhamnose + NADP+ <=> dTDP-4-dehydro-beta-L-rhamnose + NADPH + H+ (R02777, EC 1.1.1.133). Catalysed by dTDP-4-dehydrorhamnose reductase: rfbD (PG915_02065).

Phenylalanine biosynthesis, chorismate => phenylpyruvate => phenylalanine (module M00024, complete in this genome)
1. Chorismate <=> Prephenate (R01715, EC 5.4.99.5). Catalysed by chorismate mutase / prephenate dehydratase: pheA (PG915_03550); chorismate mutase / prephenate dehydrogenase: tyrA (PG915_03515).
2. Prephenate <=> Phenylpyruvate. Prephenate <=> Phenylpyruvate + H2O + CO2 (R01373, EC 4.2.1.51, 4.2.1.91). Catalysed by cyclohexadienyl dehydratase: PG915_00850; chorismate mutase / prephenate dehydratase: pheA.
3. Phenylpyruvate <=> L-Phenylalanine. L-Phenylalanine + 2-Oxoglutarate <=> Phenylpyruvate + L-Glutamate (R00694, EC 2.6.1.57, 2.6.1.9). Catalysed by histidinol-phosphate aminotransferase: hisC; aromatic-amino-acid transaminase: PG915_07110, PG915_22495.

C10-C20 isoprenoid biosynthesis, bacteria (module M00364, complete in this genome)
1. Dimethylallyl diphosphate + Isopentenyl diphosphate <=> Geranyl diphosphate. Dimethylallyl diphosphate + Isopentenyl diphosphate <=> Diphosphate + Geranyl diphosphate (R01658, EC 2.5.1.1). Catalysed by farnesyl diphosphate synthase: ispA (PG915_12930).
2. Geranyl diphosphate + Isopentenyl diphosphate <=> trans,trans-Farnesyl diphosphate. Geranyl diphosphate + Isopentenyl diphosphate <=> Diphosphate + trans,trans-Farnesyl diphosphate (R02003, EC 2.5.1.10). Catalysed by farnesyl diphosphate synthase: ispA.
3. trans,trans-Farnesyl diphosphate + Isopentenyl diphosphate <=> Geranylgeranyl diphosphate. Reaction R02061. No gene is listed for this step.

Lysine biosynthesis, DAP aminotransferase pathway, aspartate => lysine (module M00527, partly present)
1. L-Aspartate <=> 4-Phospho-L-aspartate. Reaction R00480 (PG915_14660, lysC, thrA, PG915_02235), as in step 1 of module M00018.
2. 4-Phospho-L-aspartate <=> L-Aspartate 4-semialdehyde. Reaction R02291 (asd, PG915_05945), as in step 2 of module M00018.
3. L-Aspartate 4-semialdehyde <=> (2S,4S)-4-Hydroxy-2,3,4,5-tetrahydrodipicolinate. L-Aspartate 4-semialdehyde + Pyruvate <=> (2S,4S)-4-Hydroxy-2,3,4,5-tetrahydrodipicolinate + H2O (R10147, EC 4.3.3.7). Catalysed by 4-hydroxy-tetrahydrodipicolinate synthase: dapA (PG915_12790).
4. (2S,4S)-4-Hydroxy-2,3,4,5-tetrahydrodipicolinate <=> 2,3,4,5-Tetrahydrodipicolinate. 2,3,4,5-Tetrahydrodipicolinate + NAD+ + H2O <=> (2S,4S)-4-Hydroxy-2,3,4,5-tetrahydrodipicolinate + NADH + H+ (R04198, EC 1.17.1.8). Catalysed by 4-hydroxy-tetrahydrodipicolinate reductase: dapB (PG915_03330). Alternatively: 2,3,4,5-Tetrahydrodipicolinate + NADP+ + H2O <=> (2S,4S)-4-Hydroxy-2,3,4,5-tetrahydrodipicolinate + NADPH + H+ (R04199, EC 1.17.1.8). Catalysed by 4-hydroxy-tetrahydrodipicolinate reductase: dapB.
5. 2,3,4,5-Tetrahydrodipicolinate <=> LL-2,6-Diaminoheptanedioate. Reaction R07613. No gene is listed for this step.
6. LL-2,6-Diaminoheptanedioate <=> meso-2,6-Diaminoheptanedioate (R02735, EC 5.1.1.7). Catalysed by diaminopimelate epimerase: dapF (PG915_01295).
7. meso-2,6-Diaminoheptanedioate <=> L-Lysine. meso-2,6-Diaminoheptanedioate <=> L-Lysine + CO2 (R00451, EC 4.1.1.20). Catalysed by diaminopimelate decarboxylase: lysA (PG915_01290), PG915_11495, PG915_20580.

Siroheme biosynthesis, glutamyl-tRNA => siroheme (module M00846, partly present)
1. L-Glutamyl-tRNA(Glu) <=> (S)-4-Amino-5-oxopentanoate. Reaction R04109 (hemA), as in step 2 of module M00121.
2. (S)-4-Amino-5-oxopentanoate <=> 5-Aminolevulinate. Reaction R02272 (hemL, PG915_22485), as in step 3 of module M00121.
3. 5-Aminolevulinate <=> Porphobilinogen. Reaction R00036 (hemB), as in step 4 of module M00121.
4. Porphobilinogen <=> Hydroxymethylbilane. Reaction R00084 (hemC), as in step 5 of module M00121.
5. Hydroxymethylbilane <=> Uroporphyrinogen III. Reaction R03165 (PG915_01265), as in step 6 of module M00121.
6. Uroporphyrinogen III <=> Precorrin 2. 2 S-Adenosyl-L-methionine + Uroporphyrinogen III <=> 2 S-Adenosyl-L-homocysteine + Precorrin 2 (R03194, EC 2.1.1.107). Catalysed by uroporphyrin-III C-methyltransferase: cobA (PG915_08100), cobA (PG915_11560), cobA (PG915_15210); uroporphyrin-III C-methyltransferase: PG915_01260.
7. Precorrin 2 <=> Sirohydrochlorin. Precorrin 2 + NAD+ <=> Sirohydrochlorin + NADH + H+ (R03947, EC 1.3.1.76). Catalysed by precorrin-2 dehydrogenase: PG915_08540.
8. Sirohydrochlorin <=> Siroheme. Reaction R02864. No gene is listed for this step.

Pantothenate biosynthesis, valine/L-aspartate => pantothenate (module M00119, partly present)
1. L-Valine <=> 3-Methyl-2-oxobutanoic acid. Reaction R01214 (PG915_00875), as in step 5 of module M00019.
2. 3-Methyl-2-oxobutanoic acid <=> 2-Dehydropantoate. 5,10-Methylenetetrahydrofolate + 3-Methyl-2-oxobutanoic acid + H2O <=> Tetrahydrofolate + 2-Dehydropantoate (R01226, EC 2.1.2.11). Catalysed by 3-methyl-2-oxobutanoate hydroxymethyltransferase: panB (PG915_03125).
3. 2-Dehydropantoate <=> (R)-Pantoate. (R)-Pantoate + NADP+ <=> 2-Dehydropantoate + NADPH + H+ (R02472, EC 1.1.1.169). Catalysed by 2-dehydropantoate 2-reductase: PG915_09680, PG915_12610.
4. New starting compound: L-Aspartate <=> beta-Alanine. L-Aspartate <=> beta-Alanine + CO2 (R00489, EC 4.1.1.11). Catalysed by aspartate 1-decarboxylase: panP (PG915_07690).
5. (R)-Pantoate + beta-Alanine <=> Pantothenate. ATP + (R)-Pantoate + beta-Alanine <=> AMP + Diphosphate + Pantothenate (R02473, EC 6.3.2.1). Catalysed by pantoate--beta-alanine ligase: panC (PG915_03120).

Ornithine-ammonia cycle (module M00978, partly present)
1. Ammonia <=> L-Glutamine. ATP + L-Glutamate + Ammonia <=> ADP + Orthophosphate + L-Glutamine (R00253, EC 6.3.1.2). Catalysed by glutamine synthetase: glnA (PG915_01485), PG915_16245, PG915_16250.
2. L-Glutamine <=> Carbamoyl phosphate. 2 ATP + L-Glutamine + HCO3- + H2O <=> 2 ADP + Orthophosphate + L-Glutamate + Carbamoyl phosphate (R00575, EC 6.3.5.5). Catalysed by carbamoyl-phosphate synthase large subunit: carB (PG915_03340); carbamoyl-phosphate synthase small subunit: carA (PG915_03335).
3. Carbamoyl phosphate <=> L-Citrulline. Carbamoyl phosphate + L-Ornithine <=> Orthophosphate + L-Citrulline (R01398, EC 2.1.3.3). Catalysed by ornithine carbamoyltransferase: PG915_05250, argF (PG915_14705).
4. L-Citrulline <=> N-(L-Arginino)succinate. ATP + L-Citrulline + L-Aspartate <=> AMP + Diphosphate + N-(L-Arginino)succinate (R01954, EC 6.3.4.5). Catalysed by argininosuccinate synthase: PG915_02270.
5. N-(L-Arginino)succinate <=> L-Arginine. N-(L-Arginino)succinate <=> Fumarate + L-Arginine (R01086, EC 4.3.2.1). Catalysed by argininosuccinate lyase / amino-acid N-acetyltransferase: argH (PG915_02275).
6. L-Arginine <=> CO2 + Ammonia. Reaction R13308. No gene is listed for this step.

Trehalose biosynthesis, D-glucose-1P => trehalose (module M00565, partly present)
1. D-Glucose 1-phosphate <=> ADP-glucose. ATP + D-Glucose 1-phosphate <=> Diphosphate + ADP-glucose (R00948, EC 2.7.7.27). Catalysed by glucose-1-phosphate adenylyltransferase: glgC (PG915_06200), glgC (PG915_17720), glgC (PG915_21970).
2. ADP-glucose <=> Amylose. ADP-glucose + Amylose <=> ADP + Amylose (R02421, EC 2.4.1.21). Catalysed by starch synthase: glgA (PG915_06205).
3. Amylose <=> Starch (R02110, EC 2.4.1.18). Catalysed by 1,4-alpha-glucan branching enzyme: glgB (PG915_19050).
4. Starch <=> Maltodextrin. Starch + n H2O <=> (n+1) Maltodextrin (R11261, EC 3.2.1.68). Catalysed by isoamylase: glgX (PG915_20255).
5. Maltodextrin <=> 1-alpha-D-[(1->4)-alpha-D-Glucosyl](n-1)-alpha-D-glucopyranoside. Reaction R01824. No gene is listed for this step.
6. 1-alpha-D-[(1->4)-alpha-D-Glucosyl](n-1)-alpha-D-glucopyranoside <=> alpha,alpha-Trehalose. Reaction R11256. No gene is listed for this step.

Further reactions
  3-Oxo-OPC8-CoA <=> OPC6-CoA. OPC6-CoA + Acetyl-CoA <=> CoA + 3-Oxo-OPC8-CoA (R07891, EC 2.3.1.16). Catalysed by acetyl-CoA acyltransferase: fadA (PG915_00645), fadI (PG915_11840).
  3-Oxo-OPC6-CoA <=> OPC4-CoA. OPC4-CoA + Acetyl-CoA <=> CoA + 3-Oxo-OPC6-CoA (R07895, EC 2.3.1.16). Catalysed by acetyl-CoA acyltransferase: fadA, fadI.
  3-Oxo-OPC4-CoA <=> (+)-7-Isojasmonic acid CoA. (+)-7-Isojasmonic acid CoA + Acetyl-CoA <=> CoA + 3-Oxo-OPC4-CoA (R07899, EC 2.3.1.16). Catalysed by acetyl-CoA acyltransferase: fadA, fadI.
  Acetyl-CoA <=> Acetoacetyl-CoA. 2 Acetyl-CoA <=> CoA + Acetoacetyl-CoA (R00238, EC 2.3.1.16, 2.3.1.9). Catalysed by acetyl-CoA C-acetyltransferase: PG915_09335, PG915_22390; acetyl-CoA acyltransferase: fadA, fadI.
  (S)-3-Hydroxy-3-methylglutaryl-CoA <=> (R)-Mevalonate. (R)-Mevalonate + CoA + 2 NADP+ <=> (S)-3-Hydroxy-3-methylglutaryl-CoA + 2 NADPH + 2 H+ (R02082, EC 1.1.1.34). Catalysed by hydroxymethylglutaryl-CoA reductase (NADPH): PG915_23310.
  trans-Anhydromevalonate 5-phosphate <=> Isopentenyl phosphate. trans-Anhydromevalonate 5-phosphate <=> Isopentenyl phosphate + CO2 (R12895, EC 4.1.1.126). Catalysed by flavin prenyltransferase: PG915_15100.
  2-Phosphoglycolate <=> Glycolate. 2-Phosphoglycolate + H2O <=> Glycolate + Orthophosphate (R01334, EC 3.1.3.18). Catalysed by phosphoglycolate phosphatase: PG915_02360.
  Glycine <=> L-Serine. 5,10-Methylenetetrahydrofolate + Glycine + H2O <=> Tetrahydrofolate + L-Serine (R00945, EC 2.1.2.1). Catalysed by glycine hydroxymethyltransferase: glyA (PG915_13095), PG915_21565.
  Hydroxypyruvate <=> D-Glycerate. D-Glycerate + NAD+ <=> Hydroxypyruvate + NADH + H+ (R01388, EC 1.1.1.29). Catalysed by glycerate dehydrogenase: PG915_13995.
  Glycine <=> Ammonia. Glycine + Tetrahydrofolate + NAD+ <=> 5,10-Methylenetetrahydrofolate + Ammonia + CO2 + NADH + H+ (R01221, EC 1.4.1.27). Catalysed by glycine cleavage system P protein (glycine dehydrogenase): gcvP (PG915_21555); dihydrolipoyl dehydrogenase: lpdA (PG915_02845), lpdA (PG915_19310); glycine cleavage system T protein (aminomethyltransferase): gcvT (PG915_21575); glycine cleavage system H protein: gcvH (PG915_21560).
  D-Fructose 6-phosphate <=> D-Mannose 6-phosphate. D-Mannose 6-phosphate <=> D-Fructose 6-phosphate (R00772, EC 5.3.1.8). Catalysed by mannose-6-phosphate isomerase: manA (PG915_17945), manA (PG915_17985).
  D-Mannose 6-phosphate <=> D-Mannose 1-phosphate (R01818, EC 5.4.2.8). Catalysed by phosphomannomutase: PG915_18795.
  Anthraniloyl-CoA <=> 2-Methylquinolin-4-ol. Anthraniloyl-CoA + 2 Malonyl-CoA <=> 2-Methylquinolin-4-ol + 3 CO2 + 3 CoA (R12049, EC 2.3.1.-). Catalysed by acyl carrier protein: acpP (PG915_11355).
  Indoleglycerol phosphate <=> Indole. Indoleglycerol phosphate <=> Indole + D-Glyceraldehyde 3-phosphate (R02340, EC 4.2.1.20). Catalysed by tryptophan synthase alpha chain: trpA; tryptophan synthase beta chain: trpB.
  L-Methionine <=> S-Adenosyl-L-methionine. Orthophosphate + Diphosphate + S-Adenosyl-L-methionine <=> ATP + L-Methionine + H2O (R00177, EC 2.5.1.6). Catalysed by S-adenosylmethionine synthetase: metK (PG915_14535).
  O-Phospho-L-serine <=> N-[(2S)-2-Amino-2-carboxyethyl]-L-glutamate. O-Phospho-L-serine + L-Glutamate <=> N-[(2S)-2-Amino-2-carboxyethyl]-L-glutamate + Orthophosphate (R11705, EC 2.5.1.140). Catalysed by N-(2-amino-2-carboxyethyl)-L-glutamate synthase: sbnA (PG915_24055).
  L-Serine <=> O-Acetyl-L-serine. L-Serine + Acetyl-CoA <=> O-Acetyl-L-serine + CoA (R00586, EC 2.3.1.30). Catalysed by serine O-acetyltransferase: cysE (PG915_15675).
  Prephenate <=> L-Arogenate. Oxaloacetate + L-Arogenate <=> L-Aspartate + Prephenate (R01731, EC 2.6.1.57). Catalysed by aromatic-amino-acid transaminase: PG915_07110, PG915_22495.
  L-Ornithine <=> D-Ornithine (R00672, EC 5.1.1.12). Catalysed by ornithine racemase: PG915_23905.
  L-Arogenate <=> L-Phenylalanine. L-Arogenate <=> L-Phenylalanine + H2O + CO2 (R00691, EC 4.2.1.51, 4.2.1.91). Catalysed by cyclohexadienyl dehydratase: PG915_00850; chorismate mutase / prephenate dehydratase: pheA.
  3-Dehydroshikimate <=> 3,4-Dihydroxybenzoate. 3-Dehydroshikimate <=> 3,4-Dihydroxybenzoate + H2O (R01627, EC 4.2.1.118). Catalysed by 3-dehydroshikimate dehydratase: PG915_07580.
  L-Glutamate + L-Cysteine => gamma-L-Glutamyl-L-cysteine. ATP + L-Glutamate + L-Cysteine <=> ADP + Orthophosphate + gamma-L-Glutamyl-L-cysteine (R00894, EC 6.3.2.2). Catalysed by glutamate---cysteine ligase: gshA (PG915_14580).
  trans,trans-Farnesyl diphosphate <=> di-trans,poly-cis-Undecaprenyl diphosphate. trans,trans-Farnesyl diphosphate + 8 Isopentenyl diphosphate <=> di-trans,poly-cis-Undecaprenyl diphosphate + 8 Diphosphate (R06447, EC 2.5.1.31). Catalysed by undecaprenyl diphosphate synthase: PG915_04270.
  trans,trans-Farnesyl diphosphate <=> all-trans-Octaprenyl diphosphate. trans,trans-Farnesyl diphosphate + 5 Isopentenyl diphosphate <=> all-trans-Octaprenyl diphosphate + 5 Diphosphate (R09248, EC 2.5.1.90). Catalysed by octaprenyl-diphosphate synthase: ispB (PG915_13960).
  Acyl-carrier protein + Malonyl-CoA <=> Malonyl-[acyl-carrier protein]. Malonyl-CoA + Acyl-carrier protein <=> CoA + Malonyl-[acyl-carrier protein] (R01626, EC 2.3.1.39). Catalysed by [acyl-carrier-protein] S-malonyltransferase: fabD (PG915_11365).
  Acetyl-CoA <=> Malonyl-CoA. ATP + Acetyl-CoA + HCO3- <=> ADP + Orthophosphate + Malonyl-CoA (R00742, EC 6.4.1.2). Catalysed by acetyl-CoA carboxylase, biotin carboxylase subunit: accC (PG915_15910); acetyl-CoA carboxylase carboxyl transferase subunit alpha: accA (PG915_04330); acetyl-CoA carboxylase carboxyl transferase subunit beta: accD (PG915_05960); acetyl-CoA carboxylase biotin carboxyl carrier protein: accB (PG915_15905).
  Acetate <=> Acetyl-CoA. ATP + Acetate + CoA <=> AMP + Diphosphate + Acetyl-CoA (R00235, EC 6.2.1.1). Catalysed by acetyl-CoA synthetase: acs (PG915_15895).
  Propanoyl-CoA + Acetyl-CoA <=> 2-Methylacetoacetyl-CoA. Propanoyl-CoA + Acetyl-CoA <=> CoA + 2-Methylacetoacetyl-CoA (R00927, EC 2.3.1.16). Catalysed by acetyl-CoA acyltransferase: fadA, fadI.
  cis-beta-D-Glucosyl-2-hydroxycinnamate <=> cis-2-Hydroxycinnamate. cis-beta-D-Glucosyl-2-hydroxycinnamate + H2O <=> cis-2-Hydroxycinnamate + D-Glucose (R04998, EC 3.2.1.21). Catalysed by beta-glucosidase: PG915_10700, PG915_21680; beta-glucosidase: PG915_10025.
  Acetaldehyde <=> Acetate. Acetaldehyde + NADP+ + H2O <=> Acetate + NADPH + H+ (R00711, EC 1.2.1.-). Catalysed by aldehyde dehydrogenase: PG915_20745.
  Malonyl-CoA <=> Dodecanoyl-[acyl-carrier protein]. Malonyl-CoA + Acetyl-CoA <=> Dodecanoyl-[acyl-carrier protein] (R11671). Catalysed by 3-oxoacyl-[acyl-carrier protein] reductase: fabG (PG915_11360), PG915_22420; [acyl-carrier-protein] S-malonyltransferase: fabD.
  Oxaloacetate <=> Phosphoenolpyruvate. ATP + Oxaloacetate <=> ADP + Phosphoenolpyruvate + CO2 (R00341, EC 4.1.1.49). Catalysed by phosphoenolpyruvate carboxykinase (ATP): pckA (PG915_16080).
  Pyruvate <=> Phosphoenolpyruvate. ATP + Pyruvate + H2O <=> AMP + Phosphoenolpyruvate + Orthophosphate (R00199, EC 2.7.9.2). Catalysed by pyruvate, water dikinase: ppsA (PG915_08215), PG915_08555.
  Pyruvate <=> Phosphoenolpyruvate. ATP + Pyruvate <=> ADP + Phosphoenolpyruvate (R00200, EC 2.7.1.40). Catalysed by pyruvate kinase: pykF (PG915_02985).
  Pyruvate <=> Acetyl-CoA. Pyruvate + CoA + NAD+ <=> Acetyl-CoA + CO2 + NADH + H+ (R00209, EC 1.2.1.104). Catalysed by pyruvate dehydrogenase E1 component: aceE (PG915_02835); dihydrolipoyl dehydrogenase: lpdA; pyruvate dehydrogenase E2 component (dihydrolipoyllysine-residue acetyltransferase): aceF (PG915_02840).
  4-Coumarate <=> 4-Hydroxystyrene. 4-Coumarate <=> 4-Hydroxystyrene + CO2 (R02952, EC 4.1.1.102). Catalysed by flavin prenyltransferase: PG915_15100.
  Sinapyl alcohol <=> Syringyl lignin (R03919, EC 1.11.1.21). Catalysed by catalase-peroxidase: katG (PG915_18040).
  L-Tyrosine <=> 3-(4-Hydroxyphenyl)pyruvate. L-Tyrosine + 2-Oxoglutarate <=> 3-(4-Hydroxyphenyl)pyruvate + L-Glutamate (R00734, EC 2.6.1.57, 2.6.1.9). Catalysed by histidinol-phosphate aminotransferase: hisC; aromatic-amino-acid transaminase: PG915_07110, PG915_22495.
  Coniferyl alcohol <=> Guaiacyl lignin (R02596, EC 1.11.1.21). Catalysed by catalase-peroxidase: katG.
  4-Coumaryl alcohol <=> p-Hydroxyphenyl lignin (R04007, EC 1.11.1.21). Catalysed by catalase-peroxidase: katG.
  Dimethylallyl diphosphate <=> tRNA containing 6-isopentenyladenosine. Dimethylallyl diphosphate + tRNA adenine <=> Diphosphate + tRNA containing 6-isopentenyladenosine (R01122, EC 2.5.1.75). Catalysed by tRNA dimethylallyltransferase: miaA (PG915_15490).
  Dimethylallyl diphosphate <=> 1-Hydroxy-2-methyl-2-butenyl 4-diphosphate. Dimethylallyl diphosphate + 2 Oxidized ferredoxin + H2O <=> 1-Hydroxy-2-methyl-2-butenyl 4-diphosphate + 2 Reduced ferredoxin + 2 H+ (R08210, EC 1.17.7.4). Catalysed by 4-hydroxy-3-methylbut-2-en-1-yl diphosphate reductase: ispH.
  Menaquinone <=> Menaquinol. Menaquinone + H+ + NADH <=> Menaquinol + NAD+ (R02964, EC 1.6.5.2). Catalysed by NAD(P)H dehydrogenase (quinone): PG915_22195; NAD(P)H dehydrogenase (quinone): wrbA (PG915_12825).
  Phylloquinol <=> Phylloquinone. Phylloquinone + NADH + H+ <=> Phylloquinol + NAD+ (R03816, EC 1.6.5.2). Catalysed by NAD(P)H dehydrogenase (quinone): PG915_22195; NAD(P)H dehydrogenase (quinone): wrbA.
  L-Valine <=> 3-Methyl-2-oxobutanoic acid. L-Valine + Pyruvate <=> 3-Methyl-2-oxobutanoic acid + L-Alanine (R01215, EC 2.6.1.66). Catalysed by valine--pyruvate aminotransferase: PG915_00700; alanine-synthesizing transaminase: PG915_05075.
  2-Oxoglutarate <=> Succinyl-CoA. 2-Oxoglutarate + CoA + NAD+ <=> Succinyl-CoA + CO2 + NADH + H+ (R08549, EC 1.2.1.105). Catalysed by 2-oxoglutarate dehydrogenase E1 component: sucA (PG915_04390); dihydrolipoyl dehydrogenase: lpdA; 2-oxoglutarate dehydrogenase E2 component (dihydrolipoamide succinyltransferase): odhB (PG915_04395).
  L-Glutamate <=> 2-Oxoglutarate. 2 L-Glutamate + NADP+ <=> L-Glutamine + 2-Oxoglutarate + NADPH + H+ (R00114, EC 1.4.1.13). Catalysed by glutamate synthase (NADPH) large chain: gltB (PG915_03400), gltB (PG915_03410); glutamate synthase (NADPH) small chain: PG915_03395, PG915_03405.
  L-Glutamate <=> L-Glutamyl 5-phosphate. ATP + L-Glutamate <=> ADP + L-Glutamyl 5-phosphate (R00239, EC 2.7.2.11). Catalysed by glutamate 5-kinase: proB (PG915_12455).
  L-Glutamate <=> N-Acetyl-L-glutamate. Acetyl-CoA + L-Glutamate <=> CoA + N-Acetyl-L-glutamate (R00259, EC 2.3.1.1). Catalysed by argininosuccinate lyase / amino-acid N-acetyltransferase: argH; amino-acid N-acetyltransferase: argA (PG915_12645); N-acetylglutamate synthase: PG915_08315.
  N-Acetyl-L-glutamate <=> N-Acetyl-L-glutamate 5-phosphate. ATP + N-Acetyl-L-glutamate <=> ADP + N-Acetyl-L-glutamate 5-phosphate (R02649, EC 2.7.2.8). Catalysed by acetylglutamate kinase: argB (PG915_02265).
  L-Glutamate + L-Aspartate 4-semialdehyde <=> 2-Oxoglutarate + L-2,4-Diaminobutanoate (R06977, EC 2.6.1.76). Catalysed by diaminobutyrate-2-oxoglutarate transaminase: PG915_06660.
  Uroporphyrinogen I <=> Coproporphyrinogen I. Uroporphyrinogen I <=> Coproporphyrinogen I + 4 CO2 (R04972, EC 4.1.1.37). Catalysed by uroporphyrinogen decarboxylase: hemE.
  Heme <=> Heme O. Heme + H2O + trans,trans-Farnesyl diphosphate <=> Heme O + Diphosphate (R07411, EC 2.5.1.141). Catalysed by heme o synthase: cyoE (PG915_20865).
  Heme <=> Biliverdin-IX-delta. Heme + 3 Reduced acceptor + 3 Oxygen <=> Biliverdin-IX-delta + CO + Fe2+ + 3 Acceptor + 3 H2O (R11816, EC 1.14.99.58). Catalysed by heme oxygenase (biliverdin-IX-beta and delta-forming): hutZ (PG915_16625).
  3-Phospho-D-glycerate <=> 3-Phospho-D-glyceroyl phosphate. ATP + 3-Phospho-D-glycerate <=> ADP + 3-Phospho-D-glyceroyl phosphate (R01512, EC 2.7.2.3). Catalysed by phosphoglycerate kinase: PG915_14515.
  3-Phospho-D-glycerate <=> 3-Phosphonooxypyruvate. 3-Phospho-D-glycerate + NAD+ <=> 3-Phosphonooxypyruvate + NADH + H+ (R01513, EC 1.1.1.95). Catalysed by D-3-phosphoglycerate dehydrogenase / 2-oxoglutarate reductase: PG915_09625, serA (PG915_14480).
  L-Serine <=> Pyruvate. L-Serine <=> Pyruvate + Ammonia (R00220, EC 4.3.1.17, 4.3.1.19). Catalysed by L-serine dehydratase: PG915_07140, PG915_10290; threonine dehydratase: ilvA (PG915_00865).
  L-Serine <=> O-Phospho-L-serine. O-Phospho-L-serine + H2O <=> L-Serine + Orthophosphate (R00582, EC 3.1.3.3). Catalysed by phosphoserine phosphatase: serB (PG915_13325).
  O-Phospho-L-serine <=> 3-Phosphonooxypyruvate. O-Phospho-L-serine + 2-Oxoglutarate <=> 3-Phosphonooxypyruvate + L-Glutamate (R04173, EC 2.6.1.52). Catalysed by phosphoserine aminotransferase: serC (PG915_07735), PG915_09630.
  L-Cystathionine <=> L-Homocysteine. L-Cystathionine + H2O <=> L-Homocysteine + Ammonia + Pyruvate (R01286, EC 4.4.1.13). Catalysed by cysteine-S-conjugate beta-lyase: PG915_07045; cysteine-S-conjugate beta-lyase: PG915_17325.
  L-Homocysteine <=> L-Methionine. 5-Methyltetrahydrofolate + L-Homocysteine <=> Tetrahydrofolate + L-Methionine (R00946, EC 2.1.1.13). Catalysed by 5-methyltetrahydrofolate--homocysteine methyltransferase: metH (PG915_02745).
  2-(2'-Methylthio)ethylmalic acid <=> 3-(2'-Methylthio)ethylmalic acid (R08620, EC 4.2.1.170). Catalysed by 3-isopropylmalate/(R)-2-methylmalate dehydratase large subunit: leuC.
  2-Oxo-5-methylthiopentanoic acid <=> Homomethionine. 2-Oxo-5-methylthiopentanoic acid + L-Amino acid <=> Homomethionine + 2-Oxo acid (R08622, EC 2.6.1.-). Catalysed by branched-chain amino acid aminotransferase: PG915_00875.
  L-Homocysteine <=> L-Methionine. 5-Methyltetrahydropteroyltri-L-glutamate + L-Homocysteine <=> Tetrahydropteroyltri-L-glutamate + L-Methionine (R04405, EC 2.1.1.14). Catalysed by 5-methyltetrahydropteroyltriglutamate--homocysteine methyltransferase: PG915_10235, metE (PG915_10585).
  D-Glycerate <=> 2-Phospho-D-glycerate. D-Glycerate + ATP <=> 2-Phospho-D-glycerate + ADP (R08572, EC 2.7.1.165). Catalysed by glycerate 2-kinase: PG915_14310.
  2-Phospho-D-glycerate <=> Phosphoenolpyruvate. 2-Phospho-D-glycerate <=> Phosphoenolpyruvate + H2O (R00658, EC 4.2.1.11). Catalysed by enolase 1/2/3: eno (PG915_14330).
  2-Phospho-D-glycerate <=> 3-Phospho-D-glycerate (R01518, EC 5.4.2.12). Catalysed by 2,3-bisphosphoglycerate-independent phosphoglycerate mutase: gpmM (PG915_15695).
  Ammonia <=> Carbamoyl phosphate. ATP + Ammonia + HCO3- <=> ADP + Carbamoyl phosphate + H2O (R00150, EC 2.7.2.2). Catalysed by carbamate kinase: arcC (PG915_05255).
  Ammonia <=> L-Glutamine. L-Glutamine + H2O <=> L-Glutamate + Ammonia (R00256, EC 3.5.1.2, 6.3.5.5). Catalysed by glutaminase: glsB (PG915_02695); carbamoyl-phosphate synthase large subunit: carB; carbamoyl-phosphate synthase small subunit: carA.
  L-Proline <=> (S)-1-Pyrroline-5-carboxylate. L-Proline + NAD+ <=> (S)-1-Pyrroline-5-carboxylate + NADH + H+ (R01248, EC 1.5.1.2). Catalysed by pyrroline-5-carboxylate reductase: proC (PG915_02660).
  L-Proline <=> (S)-1-Pyrroline-5-carboxylate. L-Proline + NADP+ <=> (S)-1-Pyrroline-5-carboxylate + NADPH + H+ (R01251, EC 1.5.1.2). Catalysed by pyrroline-5-carboxylate reductase: proC.
  L-Proline <=> (S)-1-Pyrroline-5-carboxylate. L-Proline + Quinone <=> (S)-1-Pyrroline-5-carboxylate + Hydroquinone (R01253, EC 1.5.5.2). Catalysed by RHH-type transcriptional regulator, proline utilization regulon repressor / proline dehydrogenase / delta 1-pyrroline-5-carboxylate dehydrogenase: putA (PG915_19530).
  ATP + Glycerol <=> ADP + sn-Glycerol 3-phosphate (R00847, EC 2.7.1.30). Catalysed by glycerol kinase: glpK (PG915_07385), glpK (PG915_10330).
  Links Triacylglycerol and 1,2-Diacyl-sn-glycerol. Triacylglycerol + H2O <=> 1,2-Diacyl-sn-glycerol + Fatty acid (R02250, EC 3.1.1.3). Catalysed by triacylglycerol lipase: PG915_19110.
  CDP-diacylglycerol <=> Phosphatidylserine. CDP-diacylglycerol + L-Serine <=> CMP + Phosphatidylserine (R01800, EC 2.7.8.8). Catalysed by CDP-diacylglycerol---serine O-phosphatidyltransferase: pssA (PG915_01495).
  Phosphatidylserine <=> Phosphatidylethanolamine. Phosphatidylserine <=> Phosphatidylethanolamine + CO2 (R02055, EC 4.1.1.65). Catalysed by phosphatidylserine decarboxylase: asd (PG915_15590).
  Phosphatidate <=> CDP-diacylglycerol. CTP + Phosphatidate <=> Diphosphate + CDP-diacylglycerol (R01799, EC 2.7.7.41). Catalysed by phosphatidate cytidylyltransferase: PG915_04275.
